filtered-Reactions.tbl (DriesClose/Validation-PaRMMoSaHN): ammonia assimilation cycle III
Organism: an organism or community that the file does not name
5 reactions and 3 genes.

1. D-Glutamine amidohydrolase, EC 3.5.1.38, 3.5.1.2
   H2O + D-Glutamine → NH3 + D-Glutamate  (cytosol)
   Genes: MAHDIM_06835 and MAHDIM_08320

2. glutamine synthetase, putative, EC 6.3.1.2
   ATP + NH3 + Undecaprenyl-diphospho-N-acetylmuramoyl-(N-acetylglucosamine)-L-alanyl-D-glutamyl-L-lysyl-D-alanyl-D-alanine → Phosphate + H+ + ADP + Undecaprenyl-diphospho-N-acetylmuramoyl-(N-acetylglucosamine)-L-alanyl-D-glutaminyl-L-lysyl-D-alanyl-D-alanine  (cytosol)
   Genes: MAHDIM_12495

3. glutamine synthetase, putative, EC 6.3.1.2
   ATP + NH3 + Undecaprenyl-diphospho-N-acetylmuramoyl--N-acetylglucosamine-L-ala-D-glu-meso-2-6-diaminopimeloyl-D-ala-D-ala → Phosphate + H+ + ADP + Undecaprenyl-diphospho-N-acetylmuramoyl-(N-acetylglucosamine)-L-alanyl-D-glutaminyl-meso-2,6-diaminopimeloyl-D-alanyl-D-alanine  (cytosol)
   Genes: MAHDIM_12495

4. L-Glutamate:ammonia ligase (ADP-forming), EC 6.3.1.2
   ATP + L-Glutamate + NH3 → Phosphate + H+ + ADP + L-Glutamine  (cytosol)
   Genes: MAHDIM_12495

5. L-Glutamine amidohydrolase, EC 3.5.1.38, 3.5.1.2
   H2O + L-Glutamine → L-Glutamate + NH3  (cytosol)
   Genes: MAHDIM_06835 and MAHDIM_08320

Genes: MAHDIM_12495, MAHDIM_06835, MAHDIM_08320